Pathway: Glyoxylate and dicarboxylate metabolism - Staphylococcus aureus subsp. aureus ST228/18341 (MRSA)
KEGG pathway saux00630
Organism: Staphylococcus aureus subsp. aureus ST228/18341 (MRSA) (Prokaryotes > Bacteria > Bacilli > Staphylococcus)
Derived from the reference map by orthology, which does not show that the pathway is active here.
Class: Metabolism > Carbohydrate metabolism

Reactions:
  Acetyl-CoA => Acetoacetyl-CoA. 2 Acetyl-CoA <=> CoA + Acetoacetyl-CoA (R00238, EC 2.3.1.9). Catalysed by acetyl-CoA C-acetyltransferase: SAI6T6_1002720, SAI6T6_1004430.
  2-Phosphoglycolate => Glycolate. 2-Phosphoglycolate + H2O <=> Glycolate + Orthophosphate (R01334, EC 3.1.3.18). Catalysed by phosphoglycolate phosphatase: SAI6T6_1004240, SAI6T6_1004400.
  Hydrogen peroxide => Oxygen. 2 Hydrogen peroxide <=> Oxygen + 2 H2O (R00009, EC 1.11.1.6). Catalysed by catalase: katA (SAI6T6_1009570).
  Glycine => L-Serine. 5,10-Methylenetetrahydrofolate + Glycine + H2O <=> Tetrahydrofolate + L-Serine (R00945, EC 2.1.2.1). Catalysed by glycine hydroxymethyltransferase: glyA (SAI6T6_1015520).
  Hydroxypyruvate => D-Glycerate. D-Glycerate + NAD+ <=> Hydroxypyruvate + NADH + H+ (R01388, EC 1.1.1.26). Catalysed by glyoxylate reductase: SAI6T6_1006510.
  Glycine => Ammonia. Glycine + Tetrahydrofolate + NAD+ <=> 5,10-Methylenetetrahydrofolate + Ammonia + CO2 + NADH + H+ (R01221, EC 1.4.1.27). Catalysed by glycine cleavage system P protein (glycine dehydrogenase) subunit 1: gcvPA (SAI6T6_1011130); glycine cleavage system P protein (glycine dehydrogenase) subunit 2: gcvPB (SAI6T6_1011120); dihydrolipoyl dehydrogenase: pdhD (SAI6T6_1007770), SAI6T6_1011020; glycine cleavage system T protein (aminomethyltransferase): gcvT (SAI6T6_1011140).
  Acetyl-CoA + Oxaloacetate <=> Citrate. Citrate + CoA <=> Acetyl-CoA + H2O + Oxaloacetate (R00351, EC 2.3.3.5). Catalysed by 2-methylcitrate synthase: citZ (SAI6T6_1012330).
  Citrate <=> cis-Aconitate. Citrate <=> cis-Aconitate + H2O (R01325, EC 4.2.1.3). Catalysed by aconitate hydratase A / 2-methylisocitrate dehydratase: acnA (SAI6T6_1009670).
  cis-Aconitate <=> Isocitrate. Isocitrate <=> cis-Aconitate + H2O (R01900, EC 4.2.1.3). Catalysed by aconitate hydratase A / 2-methylisocitrate dehydratase: acnA.
  Formate <=> CO2. Formate + NAD+ <=> H+ + CO2 + NADH (R00519, EC 1.17.1.9). Catalysed by formate dehydrogenase: SAI6T6_1001270; formate dehydrogenase major subunit: fdhF (SAI6T6_1016990).
  Glycolate <=> Glyoxylate. Glycolate + NAD+ <=> Glyoxylate + NADH + H+ (R00717, EC 1.1.1.26). Catalysed by glyoxylate reductase: SAI6T6_1006510.
  L-Glutamate => L-Glutamine. ATP + L-Glutamate + Ammonia <=> ADP + Orthophosphate + L-Glutamine (R00253, EC 6.3.1.2). Catalysed by glutamine synthetase: glnA (SAI6T6_1009410).
  D-Glycerate => 2-Phospho-D-glycerate. D-Glycerate + ATP <=> 2-Phospho-D-glycerate + ADP (R08572, EC 2.7.1.165). Catalysed by glycerate 2-kinase: SAI6T6_1005740, SAI6T6_1017990.
  Acetate => Acetyl-CoA. ATP + Acetate + CoA <=> AMP + Diphosphate + Acetyl-CoA (R00235, EC 6.2.1.1). Catalysed by acetyl-CoA synthetase: acsA (SAI6T6_1012680), SAI6T6_1019430.

Modules complete in this genome:
  Glycine cleavage system (M00621)
